Metabolic pathways - Pseudomonas monteilii SB3078 (part 1 of 9)
KEGG pathway pmon01100
Organism: Pseudomonas monteilii SB3078 (Prokaryotes > Bacteria > other Gammaproteobacteria > Pseudomonas)
Projected from a reference pathway through KEGG orthologs, so not all of it need apply to this organism.
Class: Pathway map

Fatty acid biosynthesis, elongation (module M00083, complete in this genome)
1) Acetyl-[acyl-carrier protein] + Malonyl-[acyl-carrier protein] <=> Acetoacetyl-[acp]. Acetyl-[acyl-carrier protein] + Malonyl-[acyl-carrier protein] <=> Acetoacetyl-[acp] + CO2 + Acyl-carrier protein (R04355, EC 2.3.1.179, 2.3.1.41). Catalysed by 3-oxoacyl-[acyl-carrier-protein] synthase I: X969_17095; 3-oxoacyl-[acyl-carrier-protein] synthase II: X969_05710, X969_10150, X969_10155.
2) Acetoacetyl-[acp] <=> (3R)-3-Hydroxybutanoyl-[acyl-carrier protein]. (3R)-3-Hydroxybutanoyl-[acyl-carrier protein] + NADP+ <=> Acetoacetyl-[acp] + NADPH + H+ (R04533, EC 1.1.1.100). Catalysed by 3-oxoacyl-[acyl-carrier protein] reductase: X969_01335, X969_05405, fabG (X969_05700), X969_08685, X969_10165.
3) (3R)-3-Hydroxybutanoyl-[acyl-carrier protein] <=> But-2-enoyl-[acyl-carrier protein]. (3R)-3-Hydroxybutanoyl-[acyl-carrier protein] <=> But-2-enoyl-[acyl-carrier protein] + H2O (R04428, EC 4.2.1.59). Catalysed by 3-hydroxyacyl-[acyl-carrier protein] dehydratase / trans-2-decenoyl-[acyl-carrier protein] isomerase: X969_17090; 3-hydroxyacyl-[acyl-carrier-protein] dehydratase: X969_04160.
4) But-2-enoyl-[acyl-carrier protein] <=> Butyryl-[acp]. Butyryl-[acp] + NAD+ <=> But-2-enoyl-[acyl-carrier protein] + NADH + H+ (R04429, EC 1.3.1.9). Catalysed by enoyl-[acyl-carrier protein] reductase / trans-2-enoyl-CoA reductase (NAD+): X969_21985.
5) Butyryl-[acp] + Malonyl-[acyl-carrier protein] <=> 3-Oxohexanoyl-[acp]. Butyryl-[acp] + Malonyl-[acyl-carrier protein] <=> 3-Oxohexanoyl-[acp] + CO2 + Acyl-carrier protein (R04952, EC 2.3.1.179, 2.3.1.41). Catalysed by 3-oxoacyl-[acyl-carrier-protein] synthase I: X969_17095; 3-oxoacyl-[acyl-carrier-protein] synthase II: X969_05710, X969_10150, X969_10155.
6) 3-Oxohexanoyl-[acp] <=> (3R)-3-Hydroxyhexanoyl-[acyl-carrier protein]. (3R)-3-Hydroxyhexanoyl-[acyl-carrier protein] + NADP+ <=> 3-Oxohexanoyl-[acp] + NADPH + H+ (R04953, EC 1.1.1.100). Catalysed by 3-oxoacyl-[acyl-carrier protein] reductase: X969_01335, X969_05405, fabG, X969_08685, X969_10165.
7) (3R)-3-Hydroxyhexanoyl-[acyl-carrier protein] <=> trans-Hex-2-enoyl-[acp]. (3R)-3-Hydroxyhexanoyl-[acyl-carrier protein] <=> trans-Hex-2-enoyl-[acp] + H2O (R04954, EC 4.2.1.59). Catalysed by 3-hydroxyacyl-[acyl-carrier protein] dehydratase / trans-2-decenoyl-[acyl-carrier protein] isomerase: X969_17090; 3-hydroxyacyl-[acyl-carrier-protein] dehydratase: X969_04160.
8) trans-Hex-2-enoyl-[acp] <=> Hexanoyl-[acp]. Hexanoyl-[acp] + NAD+ <=> trans-Hex-2-enoyl-[acp] + NADH + H+ (R04955, EC 1.3.1.9). Catalysed by enoyl-[acyl-carrier protein] reductase / trans-2-enoyl-CoA reductase (NAD+): X969_21985.
9) Hexanoyl-[acp] + Malonyl-[acyl-carrier protein] <=> 3-Oxooctanoyl-[acp]. Hexanoyl-[acp] + Malonyl-[acyl-carrier protein] <=> 3-Oxooctanoyl-[acp] + CO2 + Acyl-carrier protein (R04957, EC 2.3.1.179, 2.3.1.41). Catalysed by 3-oxoacyl-[acyl-carrier-protein] synthase I: X969_17095; 3-oxoacyl-[acyl-carrier-protein] synthase II: X969_05710, X969_10150, X969_10155.
10) 3-Oxooctanoyl-[acp] <=> (3R)-3-Hydroxyoctanoyl-[acyl-carrier protein]. (3R)-3-Hydroxyoctanoyl-[acyl-carrier protein] + NADP+ <=> 3-Oxooctanoyl-[acp] + NADPH + H+ (R04536, EC 1.1.1.100). Catalysed by 3-oxoacyl-[acyl-carrier protein] reductase: X969_01335, X969_05405, fabG, X969_08685, X969_10165.
11) (3R)-3-Hydroxyoctanoyl-[acyl-carrier protein] <=> trans-Oct-2-enoyl-[acp]. (3R)-3-Hydroxyoctanoyl-[acyl-carrier protein] <=> trans-Oct-2-enoyl-[acp] + H2O (R04537, EC 4.2.1.59). Catalysed by 3-hydroxyacyl-[acyl-carrier protein] dehydratase / trans-2-decenoyl-[acyl-carrier protein] isomerase: X969_17090; 3-hydroxyacyl-[acyl-carrier-protein] dehydratase: X969_04160.
12) trans-Oct-2-enoyl-[acp] <=> Octanoyl-[acp]. Octanoyl-[acp] + NAD+ <=> trans-Oct-2-enoyl-[acp] + NADH + H+ (R04958, EC 1.3.1.9). Catalysed by enoyl-[acyl-carrier protein] reductase / trans-2-enoyl-CoA reductase (NAD+): X969_21985.
13) Octanoyl-[acp] + Malonyl-[acyl-carrier protein] <=> 3-Oxodecanoyl-[acp]. Octanoyl-[acp] + Malonyl-[acyl-carrier protein] <=> 3-Oxodecanoyl-[acp] + CO2 + Acyl-carrier protein (R04960, EC 2.3.1.179, 2.3.1.41). Catalysed by 3-oxoacyl-[acyl-carrier-protein] synthase I: X969_17095; 3-oxoacyl-[acyl-carrier-protein] synthase II: X969_05710, X969_10150, X969_10155.
14) 3-Oxodecanoyl-[acp] <=> (3R)-3-Hydroxydecanoyl-[acyl-carrier protein]. (3R)-3-Hydroxydecanoyl-[acyl-carrier protein] + NADP+ <=> 3-Oxodecanoyl-[acp] + NADPH (R04534, EC 1.1.1.100). Catalysed by 3-oxoacyl-[acyl-carrier protein] reductase: X969_01335, X969_05405, fabG, X969_08685, X969_10165.
15) (3R)-3-Hydroxydecanoyl-[acyl-carrier protein] <=> trans-Dec-2-enoyl-[acp]. (3R)-3-Hydroxydecanoyl-[acyl-carrier protein] <=> trans-Dec-2-enoyl-[acp] + H2O (R04535, EC 4.2.1.59). Catalysed by 3-hydroxyacyl-[acyl-carrier protein] dehydratase / trans-2-decenoyl-[acyl-carrier protein] isomerase: X969_17090; 3-hydroxyacyl-[acyl-carrier-protein] dehydratase: X969_04160.
16) trans-Dec-2-enoyl-[acp] <=> Decanoyl-[acp]. Decanoyl-[acp] + NAD+ <=> trans-Dec-2-enoyl-[acp] + NADH + H+ (R04961, EC 1.3.1.9). Catalysed by enoyl-[acyl-carrier protein] reductase / trans-2-enoyl-CoA reductase (NAD+): X969_21985.
17) Decanoyl-[acp] + Malonyl-[acyl-carrier protein] <=> 3-Oxododecanoyl-[acp]. Decanoyl-[acp] + Malonyl-[acyl-carrier protein] <=> 3-Oxododecanoyl-[acp] + CO2 + Acyl-carrier protein (R04963, EC 2.3.1.179, 2.3.1.41). Catalysed by 3-oxoacyl-[acyl-carrier-protein] synthase I: X969_17095; 3-oxoacyl-[acyl-carrier-protein] synthase II: X969_05710, X969_10150, X969_10155.
18) 3-Oxododecanoyl-[acp] <=> (3R)-3-Hydroxydodecanoyl-[acyl-carrier protein]. (3R)-3-Hydroxydodecanoyl-[acyl-carrier protein] + NADP+ <=> 3-Oxododecanoyl-[acp] + NADPH + H+ (R04964, EC 1.1.1.100). Catalysed by 3-oxoacyl-[acyl-carrier protein] reductase: X969_01335, X969_05405, fabG, X969_08685, X969_10165.
19) (3R)-3-Hydroxydodecanoyl-[acyl-carrier protein] <=> trans-Dodec-2-enoyl-[acp]. (3R)-3-Hydroxydodecanoyl-[acyl-carrier protein] <=> trans-Dodec-2-enoyl-[acp] + H2O (R04965, EC 4.2.1.59). Catalysed by 3-hydroxyacyl-[acyl-carrier protein] dehydratase / trans-2-decenoyl-[acyl-carrier protein] isomerase: X969_17090; 3-hydroxyacyl-[acyl-carrier-protein] dehydratase: X969_04160.
20) trans-Dodec-2-enoyl-[acp] <=> Dodecanoyl-[acyl-carrier protein]. Dodecanoyl-[acyl-carrier protein] + NAD+ <=> trans-Dodec-2-enoyl-[acp] + NADH + H+ (R04724, EC 1.3.1.9). Catalysed by enoyl-[acyl-carrier protein] reductase / trans-2-enoyl-CoA reductase (NAD+): X969_21985.
21) Dodecanoyl-[acyl-carrier protein] + Malonyl-[acyl-carrier protein] <=> 3-Oxotetradecanoyl-[acp]. Dodecanoyl-[acyl-carrier protein] + Malonyl-[acyl-carrier protein] <=> 3-Oxotetradecanoyl-[acp] + CO2 + Acyl-carrier protein (R04726, EC 2.3.1.179, 2.3.1.41). Catalysed by 3-oxoacyl-[acyl-carrier-protein] synthase I: X969_17095; 3-oxoacyl-[acyl-carrier-protein] synthase II: X969_05710, X969_10150, X969_10155.
22) 3-Oxotetradecanoyl-[acp] <=> (3R)-3-Hydroxytetradecanoyl-[acyl-carrier protein]. (3R)-3-Hydroxytetradecanoyl-[acyl-carrier protein] + NADP+ <=> 3-Oxotetradecanoyl-[acp] + NADPH + H+ (R04566, EC 1.1.1.100). Catalysed by 3-oxoacyl-[acyl-carrier protein] reductase: X969_01335, X969_05405, fabG, X969_08685, X969_10165.
23) (3R)-3-Hydroxytetradecanoyl-[acyl-carrier protein] <=> trans-Tetradec-2-enoyl-[acp]. (3R)-3-Hydroxytetradecanoyl-[acyl-carrier protein] <=> trans-Tetradec-2-enoyl-[acp] + H2O (R04568, EC 4.2.1.59). Catalysed by 3-hydroxyacyl-[acyl-carrier protein] dehydratase / trans-2-decenoyl-[acyl-carrier protein] isomerase: X969_17090; 3-hydroxyacyl-[acyl-carrier-protein] dehydratase: X969_04160.
24) trans-Tetradec-2-enoyl-[acp] <=> Tetradecanoyl-[acp]. Tetradecanoyl-[acp] + NAD+ <=> trans-Tetradec-2-enoyl-[acp] + NADH + H+ (R04966, EC 1.3.1.9). Catalysed by enoyl-[acyl-carrier protein] reductase / trans-2-enoyl-CoA reductase (NAD+): X969_21985.
25) Tetradecanoyl-[acp] + Malonyl-[acyl-carrier protein] <=> 3-Oxohexadecanoyl-[acp]. Tetradecanoyl-[acp] + Malonyl-[acyl-carrier protein] <=> 3-Oxohexadecanoyl-[acp] + CO2 + Acyl-carrier protein (R04968, EC 2.3.1.179, 2.3.1.41). Catalysed by 3-oxoacyl-[acyl-carrier-protein] synthase I: X969_17095; 3-oxoacyl-[acyl-carrier-protein] synthase II: X969_05710, X969_10150, X969_10155.
26) 3-Oxohexadecanoyl-[acp] <=> (3R)-3-Hydroxypalmitoyl-[acyl-carrier protein]. (3R)-3-Hydroxypalmitoyl-[acyl-carrier protein] + NADP+ <=> 3-Oxohexadecanoyl-[acp] + NADPH + H+ (R04543, EC 1.1.1.100). Catalysed by 3-oxoacyl-[acyl-carrier protein] reductase: X969_01335, X969_05405, fabG, X969_08685, X969_10165.
27) (3R)-3-Hydroxypalmitoyl-[acyl-carrier protein] <=> trans-Hexadec-2-enoyl-[acp]. (3R)-3-Hydroxypalmitoyl-[acyl-carrier protein] <=> trans-Hexadec-2-enoyl-[acp] + H2O (R04544, EC 4.2.1.59). Catalysed by 3-hydroxyacyl-[acyl-carrier protein] dehydratase / trans-2-decenoyl-[acyl-carrier protein] isomerase: X969_17090; 3-hydroxyacyl-[acyl-carrier-protein] dehydratase: X969_04160.
28) trans-Hexadec-2-enoyl-[acp] <=> Hexadecanoyl-[acp]. Hexadecanoyl-[acp] + NAD+ <=> trans-Hexadec-2-enoyl-[acp] + NADH + H+ (R04969, EC 1.3.1.9). Catalysed by enoyl-[acyl-carrier protein] reductase / trans-2-enoyl-CoA reductase (NAD+): X969_21985.

beta-Oxidation (module M00087, complete in this genome)
1) Palmitoyl-CoA <=> trans-Hexadec-2-enoyl-CoA. Palmitoyl-CoA + FAD <=> trans-Hexadec-2-enoyl-CoA + FADH2 (R01279, EC 1.3.8.7, 1.3.99.-). Catalysed by acyl-CoA dehydrogenase: X969_15355, X969_15810; acyl-CoA dehydrogenase: X969_05590.
2) trans-Hexadec-2-enoyl-CoA <=> (S)-3-Hydroxyhexadecanoyl-CoA. (S)-3-Hydroxyhexadecanoyl-CoA <=> trans-Hexadec-2-enoyl-CoA + H2O (R04738, EC 4.2.1.17). Catalysed by enoyl-CoA hydratase: X969_06980, X969_12770; 3-hydroxyacyl-CoA dehydrogenase / enoyl-CoA hydratase / 3-hydroxybutyryl-CoA epimerase / enoyl-CoA isomerase: fadB (X969_06565).
3) (S)-3-Hydroxyhexadecanoyl-CoA <=> 3-Oxopalmitoyl-CoA. (S)-3-Hydroxyhexadecanoyl-CoA + NAD+ <=> 3-Oxopalmitoyl-CoA + NADH + H+ (R04737, EC 1.1.1.35). Catalysed by 3-hydroxyacyl-CoA dehydrogenase / enoyl-CoA hydratase / 3-hydroxybutyryl-CoA epimerase / enoyl-CoA isomerase: fadB.
4) 3-Oxopalmitoyl-CoA <=> Tetradecanoyl-CoA + Acetyl-CoA. Tetradecanoyl-CoA + Acetyl-CoA <=> CoA + 3-Oxopalmitoyl-CoA (R03991, EC 2.3.1.16). Catalysed by acetyl-CoA acyltransferase: fadA (X969_06570).
5) Tetradecanoyl-CoA <=> trans-Tetradec-2-enoyl-CoA. Tetradecanoyl-CoA + FAD <=> trans-Tetradec-2-enoyl-CoA + FADH2 (R03990, EC 1.3.8.7, 1.3.99.-). Catalysed by acyl-CoA dehydrogenase: X969_15355, X969_15810; acyl-CoA dehydrogenase: X969_05590.
6) trans-Tetradec-2-enoyl-CoA <=> (S)-3-Hydroxytetradecanoyl-CoA. (S)-3-Hydroxytetradecanoyl-CoA <=> trans-Tetradec-2-enoyl-CoA + H2O (R04740, EC 4.2.1.17). Catalysed by enoyl-CoA hydratase: X969_06980, X969_12770; 3-hydroxyacyl-CoA dehydrogenase / enoyl-CoA hydratase / 3-hydroxybutyryl-CoA epimerase / enoyl-CoA isomerase: fadB.
7) (S)-3-Hydroxytetradecanoyl-CoA <=> 3-Oxotetradecanoyl-CoA. (S)-3-Hydroxytetradecanoyl-CoA + NAD+ <=> 3-Oxotetradecanoyl-CoA + NADH (R04739, EC 1.1.1.35). Catalysed by 3-hydroxyacyl-CoA dehydrogenase / enoyl-CoA hydratase / 3-hydroxybutyryl-CoA epimerase / enoyl-CoA isomerase: fadB.
8) 3-Oxotetradecanoyl-CoA <=> Lauroyl-CoA + Acetyl-CoA. Lauroyl-CoA + Acetyl-CoA <=> CoA + 3-Oxotetradecanoyl-CoA (R03858, EC 2.3.1.16). Catalysed by acetyl-CoA acyltransferase: fadA.
9) Lauroyl-CoA <=> 2-trans-Dodecenoyl-CoA. Lauroyl-CoA + FAD <=> 2-trans-Dodecenoyl-CoA + FADH2 (R03857, EC 1.3.8.7, 1.3.99.-). Catalysed by acyl-CoA dehydrogenase: X969_15355, X969_15810; acyl-CoA dehydrogenase: X969_05590.
10) 2-trans-Dodecenoyl-CoA <=> (S)-3-Hydroxydodecanoyl-CoA. (S)-3-Hydroxydodecanoyl-CoA <=> 2-trans-Dodecenoyl-CoA + H2O (R04170, EC 4.2.1.17). Catalysed by enoyl-CoA hydratase: X969_06980, X969_12770; 3-hydroxyacyl-CoA dehydrogenase / enoyl-CoA hydratase / 3-hydroxybutyryl-CoA epimerase / enoyl-CoA isomerase: fadB.
11) (S)-3-Hydroxydodecanoyl-CoA <=> 3-Oxododecanoyl-CoA. (S)-3-Hydroxydodecanoyl-CoA + NAD+ <=> 3-Oxododecanoyl-CoA + NADH + H+ (R04741, EC 1.1.1.35). Catalysed by 3-hydroxyacyl-CoA dehydrogenase / enoyl-CoA hydratase / 3-hydroxybutyryl-CoA epimerase / enoyl-CoA isomerase: fadB.
12) 3-Oxododecanoyl-CoA <=> Decanoyl-CoA + Acetyl-CoA. Decanoyl-CoA + Acetyl-CoA <=> CoA + 3-Oxododecanoyl-CoA (R04742, EC 2.3.1.16). Catalysed by acetyl-CoA acyltransferase: fadA.
13) Decanoyl-CoA <=> trans-Dec-2-enoyl-CoA. Decanoyl-CoA + FAD <=> trans-Dec-2-enoyl-CoA + FADH2 (R04754, EC 1.3.8.7, 1.3.99.-). Catalysed by acyl-CoA dehydrogenase: X969_15355, X969_15810; acyl-CoA dehydrogenase: X969_05590.
14) trans-Dec-2-enoyl-CoA <=> (S)-Hydroxydecanoyl-CoA. (S)-Hydroxydecanoyl-CoA <=> trans-Dec-2-enoyl-CoA + H2O (R04744, EC 4.2.1.17). Catalysed by enoyl-CoA hydratase: X969_06980, X969_12770; 3-hydroxyacyl-CoA dehydrogenase / enoyl-CoA hydratase / 3-hydroxybutyryl-CoA epimerase / enoyl-CoA isomerase: fadB.
15) (S)-Hydroxydecanoyl-CoA <=> 3-Oxodecanoyl-CoA. Reaction R04743. No gene is listed for this step.
16) 3-Oxodecanoyl-CoA <=> Octanoyl-CoA + Acetyl-CoA. Octanoyl-CoA + Acetyl-CoA <=> CoA + 3-Oxodecanoyl-CoA (R03778, EC 2.3.1.16). Catalysed by acetyl-CoA acyltransferase: fadA.
17) Octanoyl-CoA <=> trans-Oct-2-enoyl-CoA. Octanoyl-CoA + FAD <=> trans-Oct-2-enoyl-CoA + FADH2 (R03777, EC 1.3.8.7, 1.3.99.-). Catalysed by acyl-CoA dehydrogenase: X969_15355, X969_15810; acyl-CoA dehydrogenase: X969_05590.
18) trans-Oct-2-enoyl-CoA <=> (S)-3-Hydroxyoctanoyl-CoA. (S)-3-Hydroxyoctanoyl-CoA <=> trans-Oct-2-enoyl-CoA + H2O (R04746, EC 4.2.1.17). Catalysed by enoyl-CoA hydratase: X969_06980, X969_12770; 3-hydroxyacyl-CoA dehydrogenase / enoyl-CoA hydratase / 3-hydroxybutyryl-CoA epimerase / enoyl-CoA isomerase: fadB.
19) (S)-3-Hydroxyoctanoyl-CoA <=> 3-Oxooctanoyl-CoA. (S)-3-Hydroxyoctanoyl-CoA + NAD+ <=> 3-Oxooctanoyl-CoA + NADH + H+ (R04745, EC 1.1.1.35). Catalysed by 3-hydroxyacyl-CoA dehydrogenase / enoyl-CoA hydratase / 3-hydroxybutyryl-CoA epimerase / enoyl-CoA isomerase: fadB.
20) 3-Oxooctanoyl-CoA <=> Hexanoyl-CoA + Acetyl-CoA. Hexanoyl-CoA + Acetyl-CoA <=> CoA + 3-Oxooctanoyl-CoA (R04747, EC 2.3.1.16). Catalysed by acetyl-CoA acyltransferase: fadA.
21) Hexanoyl-CoA <=> trans-Hex-2-enoyl-CoA. Hexanoyl-CoA + FAD <=> trans-Hex-2-enoyl-CoA + FADH2 (R04751, EC 1.3.8.1, 1.3.8.7, 1.3.99.-). Catalysed by butyryl-CoA dehydrogenase: X969_06975; acyl-CoA dehydrogenase: X969_15355, X969_15810; acyl-CoA dehydrogenase: X969_05590.
22) trans-Hex-2-enoyl-CoA <=> (S)-Hydroxyhexanoyl-CoA. (S)-Hydroxyhexanoyl-CoA <=> trans-Hex-2-enoyl-CoA + H2O (R04749, EC 4.2.1.17). Catalysed by enoyl-CoA hydratase: X969_06980, X969_12770; 3-hydroxyacyl-CoA dehydrogenase / enoyl-CoA hydratase / 3-hydroxybutyryl-CoA epimerase / enoyl-CoA isomerase: fadB.
23) (S)-Hydroxyhexanoyl-CoA <=> 3-Oxohexanoyl-CoA. (S)-Hydroxyhexanoyl-CoA + NAD+ <=> 3-Oxohexanoyl-CoA + NADH + H+ (R04748, EC 1.1.1.35). Catalysed by 3-hydroxyacyl-CoA dehydrogenase / enoyl-CoA hydratase / 3-hydroxybutyryl-CoA epimerase / enoyl-CoA isomerase: fadB.
24) 3-Oxohexanoyl-CoA <=> Butanoyl-CoA + Acetyl-CoA. Acetyl-CoA + Butanoyl-CoA <=> CoA + 3-Oxohexanoyl-CoA (R01177, EC 2.3.1.16, 2.3.1.9). Catalysed by acetyl-CoA C-acetyltransferase: X969_01340, X969_06970, X969_15520, X969_22000; acetyl-CoA acyltransferase: fadA.
25) Butanoyl-CoA <=> Crotonoyl-CoA. Butanoyl-CoA + FAD <=> FADH2 + Crotonoyl-CoA (R01175, EC 1.3.8.1, 1.3.8.7, 1.3.99.-). Catalysed by butyryl-CoA dehydrogenase: X969_06975; acyl-CoA dehydrogenase: X969_15355, X969_15810; acyl-CoA dehydrogenase: X969_05590.
26) Crotonoyl-CoA <=> (S)-3-Hydroxybutanoyl-CoA. (S)-3-Hydroxybutanoyl-CoA <=> Crotonoyl-CoA + H2O (R03026, EC 4.2.1.17). Catalysed by enoyl-CoA hydratase: X969_06980, X969_12770; 3-hydroxyacyl-CoA dehydrogenase / enoyl-CoA hydratase / 3-hydroxybutyryl-CoA epimerase / enoyl-CoA isomerase: fadB.
27) (S)-3-Hydroxybutanoyl-CoA <=> Acetoacetyl-CoA. (S)-3-Hydroxybutanoyl-CoA + NAD+ <=> Acetoacetyl-CoA + NADH + H+ (R01975, EC 1.1.1.35). Catalysed by 3-hydroxyacyl-CoA dehydrogenase / enoyl-CoA hydratase / 3-hydroxybutyryl-CoA epimerase / enoyl-CoA isomerase: fadB.
28) Acetoacetyl-CoA <=> Acetyl-CoA. 2 Acetyl-CoA <=> CoA + Acetoacetyl-CoA (R00238, EC 2.3.1.16, 2.3.1.9). Catalysed by acetyl-CoA C-acetyltransferase: X969_01340, X969_06970, X969_15520, X969_22000; acetyl-CoA acyltransferase: fadA.

Citrate cycle (TCA cycle, Krebs cycle) (module M00009, complete in this genome)
1) Acetyl-CoA + Oxaloacetate <=> Citrate. Citrate + CoA <=> Acetyl-CoA + H2O + Oxaloacetate (R00351, EC 2.3.3.1, 2.3.3.5). Catalysed by citrate synthase: gltA (X969_17190); 2-methylcitrate synthase: X969_07545.
2) Citrate <=> Isocitrate. Citrate <=> cis-Aconitate + H2O (R01325, EC 4.2.1.3). Catalysed by aconitate hydratase: X969_06440; aconitate hydratase 2 / 2-methylisocitrate dehydratase: X969_07565. Then: Isocitrate <=> cis-Aconitate + H2O (R01900, EC 4.2.1.3). Catalysed by aconitate hydratase: X969_06440; aconitate hydratase 2 / 2-methylisocitrate dehydratase: X969_07565. Alternatively: Citrate <=> Isocitrate (R01324, EC 4.2.1.3). Catalysed by aconitate hydratase: X969_06440; aconitate hydratase 2 / 2-methylisocitrate dehydratase: X969_07565.
3) Isocitrate <=> 2-Oxoglutarate. Isocitrate + NADP+ <=> Oxalosuccinate + NADPH + H+ (R01899, EC 1.1.1.42). Catalysed by isocitrate dehydrogenase: X969_16300, X969_16305. Then: Oxalosuccinate <=> 2-Oxoglutarate + CO2 (R00268, EC 1.1.1.42). Catalysed by isocitrate dehydrogenase: X969_16300, X969_16305. Alternatively: Isocitrate + NADP+ <=> 2-Oxoglutarate + CO2 + NADPH + H+ (R00267, EC 1.1.1.42). Catalysed by isocitrate dehydrogenase: X969_16300, X969_16305.
4) 2-Oxoglutarate + Enzyme N6-(lipoyl)lysine => [Dihydrolipoyllysine-residue succinyltransferase] S-succinyldihydrolipoyllysine. 2-Oxoglutarate + Thiamin diphosphate <=> 3-Carboxy-1-hydroxypropyl-ThPP + CO2 (R00621, EC 1.2.4.2). Catalysed by 2-oxoglutarate dehydrogenase E1 component: X969_17165. Then: 3-Carboxy-1-hydroxypropyl-ThPP + Enzyme N6-(lipoyl)lysine <=> [Dihydrolipoyllysine-residue succinyltransferase] S-succinyldihydrolipoyllysine + Thiamin diphosphate (R03316, EC 1.2.4.2). Catalysed by 2-oxoglutarate dehydrogenase E1 component: X969_17165. Alternatively: 2-Oxoglutarate + Enzyme N6-(lipoyl)lysine <=> [Dihydrolipoyllysine-residue succinyltransferase] S-succinyldihydrolipoyllysine + CO2 (R01700, EC 1.2.4.2). Catalysed by 2-oxoglutarate dehydrogenase E1 component: X969_17165.
5) [Dihydrolipoyllysine-residue succinyltransferase] S-succinyldihydrolipoyllysine => Succinyl-CoA + Enzyme N6-(dihydrolipoyl)lysine. Succinyl-CoA + Enzyme N6-(dihydrolipoyl)lysine <=> CoA + [Dihydrolipoyllysine-residue succinyltransferase] S-succinyldihydrolipoyllysine (R02570, EC 2.3.1.61). Catalysed by 2-oxoglutarate dehydrogenase E2 component (dihydrolipoamide succinyltransferase): X969_17160.
6) Enzyme N6-(dihydrolipoyl)lysine <=> Enzyme N6-(lipoyl)lysine. Enzyme N6-(dihydrolipoyl)lysine + NAD+ <=> Enzyme N6-(lipoyl)lysine + NADH + H+ (R07618, EC 1.8.1.4). Catalysed by dihydrolipoyl dehydrogenase: X969_17155, X969_18300, X969_25785.
7) Succinyl-CoA <=> Succinate. ATP + Succinate + CoA <=> ADP + Orthophosphate + Succinyl-CoA (R00405, EC 6.2.1.5). Catalysed by succinyl-CoA synthetase alpha subunit: X969_17145; succinyl-CoA synthetase beta subunit: sucC (X969_17150). Alternatively: Succinyl-CoA + Acetate <=> Acetyl-CoA + Succinate (R10343, EC 2.8.3.18). Catalysed by succinyl-CoA:acetate CoA-transferase: X969_26830.
8) Succinate <=> Fumarate. Quinone + Succinate <=> Hydroquinone + Fumarate (R02164, EC 1.3.5.1). Catalysed by succinate dehydrogenase flavoprotein subunit: sdhA (X969_17175); succinate dehydrogenase iron-sulfur subunit: sdhB (X969_17170); succinate dehydrogenase cytochrome b subunit: X969_17185; succinate dehydrogenase membrane anchor subunit: X969_17180.
9) Fumarate <=> (S)-Malate. (S)-Malate <=> Fumarate + H2O (R01082, EC 4.2.1.2). Catalysed by fumarate hydratase, class I: X969_21145; fumarate hydratase, class II: X969_03110, fumC (X969_04905).
10) (S)-Malate <=> Oxaloacetate. (S)-Malate + NAD+ <=> Oxaloacetate + NADH + H+ (R00342, EC 1.1.1.37). Catalysed by malate dehydrogenase: X969_01685. Alternatively: (S)-Malate + Quinone <=> Oxaloacetate + Hydroquinone (R00361, EC 1.1.5.4). Catalysed by malate dehydrogenase (quinone): X969_02270, X969_06480, X969_07415, X969_14330, X969_19395.

De novo purine biosynthesis, PRPP + glutamine => IMP (module M00048, complete in this genome)
1) 5-Phospho-alpha-D-ribose 1-diphosphate + L-Glutamine <=> 5-Phosphoribosylamine. 5-Phosphoribosylamine + Diphosphate + L-Glutamate <=> L-Glutamine + 5-Phospho-alpha-D-ribose 1-diphosphate + H2O (R01072, EC 2.4.2.14). Catalysed by amidophosphoribosyltransferase: X969_05940.
2) 5-Phosphoribosylamine <=> 5'-Phosphoribosylglycinamide. ATP + 5-Phosphoribosylamine + Glycine <=> ADP + Orthophosphate + 5'-Phosphoribosylglycinamide (R04144, EC 6.3.4.13). Catalysed by phosphoribosylamine---glycine ligase: X969_23010.
3) 5'-Phosphoribosylglycinamide <=> 5'-Phosphoribosyl-N-formylglycinamide. 10-Formyltetrahydrofolate + 5'-Phosphoribosylglycinamide <=> Tetrahydrofolate + 5'-Phosphoribosyl-N-formylglycinamide (R04325, EC 2.1.2.2). Catalysed by phosphoribosylglycinamide formyltransferase 1: purN (X969_04435). Alternatively: Formate + ATP + 5'-Phosphoribosylglycinamide <=> ADP + Orthophosphate + 5'-Phosphoribosyl-N-formylglycinamide (R06974, EC 6.3.1.21). Catalysed by phosphoribosylglycinamide formyltransferase 2: purT (X969_03700).
4) 5'-Phosphoribosyl-N-formylglycinamide <=> 2-(Formamido)-N1-(5'-phosphoribosyl)acetamidine. ATP + 5'-Phosphoribosyl-N-formylglycinamide + L-Glutamine + H2O <=> ADP + Orthophosphate + 2-(Formamido)-N1-(5'-phosphoribosyl)acetamidine + L-Glutamate (R04463, EC 6.3.5.3). Catalysed by phosphoribosylformylglycinamidine synthase: X969_03560.
5) 2-(Formamido)-N1-(5'-phosphoribosyl)acetamidine <=> Aminoimidazole ribotide. ATP + 2-(Formamido)-N1-(5'-phosphoribosyl)acetamidine <=> ADP + Orthophosphate + Aminoimidazole ribotide (R04208, EC 6.3.3.1). Catalysed by phosphoribosylformylglycinamidine cyclo-ligase: X969_04440.
6) Aminoimidazole ribotide <=> 5-Carboxyamino-1-(5-phospho-D-ribosyl)imidazole. ATP + Aminoimidazole ribotide + HCO3- <=> ADP + Orthophosphate + 5-Carboxyamino-1-(5-phospho-D-ribosyl)imidazole (R07404, EC 6.3.4.18). Catalysed by 5-(carboxyamino)imidazole ribonucleotide synthase: X969_25625.
7) 5-Carboxyamino-1-(5-phospho-D-ribosyl)imidazole <=> 1-(5-Phospho-D-ribosyl)-5-amino-4-imidazolecarboxylate (R07405, EC 5.4.99.18). Catalysed by 5-(carboxyamino)imidazole ribonucleotide mutase: X969_25630.
8) 1-(5-Phospho-D-ribosyl)-5-amino-4-imidazolecarboxylate <=> 1-(5'-Phosphoribosyl)-5-amino-4-(N-succinocarboxamide)-imidazole. ATP + 1-(5-Phospho-D-ribosyl)-5-amino-4-imidazolecarboxylate + L-Aspartate <=> ADP + Orthophosphate + 1-(5'-Phosphoribosyl)-5-amino-4-(N-succinocarboxamide)-imidazole (R04591, EC 6.3.2.6). Catalysed by phosphoribosylaminoimidazole-succinocarboxamide synthase: X969_19430.
9) 1-(5'-Phosphoribosyl)-5-amino-4-(N-succinocarboxamide)-imidazole <=> 1-(5'-Phosphoribosyl)-5-amino-4-imidazolecarboxamide. 1-(5'-Phosphoribosyl)-5-amino-4-(N-succinocarboxamide)-imidazole <=> Fumarate + 1-(5'-Phosphoribosyl)-5-amino-4-imidazolecarboxamide (R04559, EC 4.3.2.2). Catalysed by adenylosuccinate lyase: X969_16325.
10) 1-(5'-Phosphoribosyl)-5-amino-4-imidazolecarboxamide <=> 1-(5'-Phosphoribosyl)-5-formamido-4-imidazolecarboxamide. 10-Formyltetrahydrofolate + 1-(5'-Phosphoribosyl)-5-amino-4-imidazolecarboxamide <=> Tetrahydrofolate + 1-(5'-Phosphoribosyl)-5-formamido-4-imidazolecarboxamide (R04560, EC 2.1.2.3). Catalysed by phosphoribosylaminoimidazolecarboxamide formyltransferase / IMP cyclohydrolase: purH (X969_23005).
11) 1-(5'-Phosphoribosyl)-5-formamido-4-imidazolecarboxamide <=> IMP. IMP + H2O <=> 1-(5'-Phosphoribosyl)-5-formamido-4-imidazolecarboxamide (R01127, EC 3.5.4.10). Catalysed by phosphoribosylaminoimidazolecarboxamide formyltransferase / IMP cyclohydrolase: purH.

Pentose phosphate pathway (Pentose phosphate cycle) (module M00004, complete in this genome)
1) beta-D-Glucose 6-phosphate <=> D-Glucono-1,5-lactone 6-phosphate. beta-D-Glucose 6-phosphate + NADP+ <=> D-Glucono-1,5-lactone 6-phosphate + NADPH + H+ (R02736, EC 1.1.1.363, 1.1.1.49). Catalysed by glucose-6-phosphate 1-dehydrogenase: X969_03475, X969_16430, X969_25705. Alternatively: beta-D-Glucose 6-phosphate + NAD+ <=> D-Glucono-1,5-lactone 6-phosphate + NADH + H+ (R10907, EC 1.1.1.363). Catalysed by glucose-6-phosphate 1-dehydrogenase: X969_03475, X969_16430, X969_25705.
2) D-Glucono-1,5-lactone 6-phosphate <=> 6-Phospho-D-gluconate. D-Glucono-1,5-lactone 6-phosphate + H2O <=> 6-Phospho-D-gluconate (R02035, EC 3.1.1.31). Catalysed by 6-phosphogluconolactonase: X969_03480; 6-phosphogluconolactonase: X969_06070.
3) 6-Phospho-D-gluconate <=> D-Ribulose 5-phosphate. 6-Phospho-D-gluconate + NADP+ <=> D-Ribulose 5-phosphate + CO2 + NADPH + H+ (R01528, EC 1.1.1.44). Catalysed by 6-phosphogluconate dehydrogenase: X969_16435. Alternatively: 6-Phospho-D-gluconate + NAD+ <=> D-Ribulose 5-phosphate + CO2 + NADH + H+ (R10221, EC 1.1.1.343). Catalysed by 6-phosphogluconate dehydrogenase: X969_16435.
4) D-Ribulose 5-phosphate <=> D-Xylulose 5-phosphate (R01529, EC 5.1.3.1). Catalysed by ribulose-phosphate 3-epimerase: X969_00450.
5) From the product of step 3: D-Ribulose 5-phosphate <=> D-Ribose 5-phosphate. D-Ribose 5-phosphate <=> D-Ribulose 5-phosphate (R01056, EC 5.3.1.6). Catalysed by ribose 5-phosphate isomerase A: X969_24685.
6) D-Ribose 5-phosphate + D-Xylulose 5-phosphate <=> Sedoheptulose 7-phosphate + D-Glyceraldehyde 3-phosphate. Sedoheptulose 7-phosphate + D-Glyceraldehyde 3-phosphate <=> D-Ribose 5-phosphate + D-Xylulose 5-phosphate (R01641, EC 2.2.1.1). Catalysed by transketolase: X969_09510, X969_09515, X969_16605, X969_23745.
7) Sedoheptulose 7-phosphate + D-Glyceraldehyde 3-phosphate <=> D-Erythrose 4-phosphate + D-Fructose 6-phosphate (R08575, EC 2.2.1.2). Catalysed by transaldolase: X969_06730.
8) D-Erythrose 4-phosphate + D-Xylulose 5-phosphate <=> D-Fructose 6-phosphate + D-Glyceraldehyde 3-phosphate. D-Fructose 6-phosphate + D-Glyceraldehyde 3-phosphate <=> D-Erythrose 4-phosphate + D-Xylulose 5-phosphate (R01067, EC 2.2.1.1). Catalysed by transketolase: X969_09510, X969_09515, X969_16605, X969_23745.
9) D-Fructose 6-phosphate <=> alpha-D-Glucose 6-phosphate. alpha-D-Glucose 6-phosphate <=> D-Fructose 6-phosphate (R13199, EC 5.3.1.9). Catalysed by glucose-6-phosphate isomerase: X969_22425.
10) alpha-D-Glucose 6-phosphate <=> beta-D-Glucose 6-phosphate (R02739, EC 5.1.3.15, 5.3.1.9). Catalysed by glucose-6-phosphate 1-epimerase: X969_25610; glucose-6-phosphate isomerase: X969_22425.

Valine/isoleucine biosynthesis, pyruvate => valine / 2-oxobutanoate => isoleucine (module M00019, complete in this genome)
1) Pyruvate <=> (S)-2-Acetolactate. (S)-2-Acetolactate + CO2 <=> 2 Pyruvate (R00226, EC 2.2.1.6). Catalysed by acetolactate synthase I/II/III large subunit: X969_12545, X969_20120, X969_20960, X969_22305; acetolactate synthase I/III small subunit: X969_22300.
2) (S)-2-Acetolactate <=> 3-Hydroxy-3-methyl-2-oxobutanoic acid (R05071, EC 1.1.1.86). Catalysed by ketol-acid reductoisomerase: X969_22295.
3) 3-Hydroxy-3-methyl-2-oxobutanoic acid => (R)-2,3-Dihydroxy-3-methylbutanoate. (R)-2,3-Dihydroxy-3-methylbutanoate + NADP+ <=> 3-Hydroxy-3-methyl-2-oxobutanoic acid + NADPH + H+ (R04440, EC 1.1.1.86). Catalysed by ketol-acid reductoisomerase: X969_22295.
Alternative to steps 2-3: (S)-2-Acetolactate => (R)-2,3-Dihydroxy-3-methylbutanoate. (R)-2,3-Dihydroxy-3-methylbutanoate + NADP+ <=> (S)-2-Acetolactate + NADPH + H+ (R04439, EC 1.1.1.86). Catalysed by ketol-acid reductoisomerase: X969_22295.
4) (R)-2,3-Dihydroxy-3-methylbutanoate <=> 3-Methyl-2-oxobutanoic acid. (R)-2,3-Dihydroxy-3-methylbutanoate <=> 3-Methyl-2-oxobutanoic acid + H2O (R04441, EC 4.2.1.9). Catalysed by dihydroxy-acid dehydratase: X969_24565.
5) 3-Methyl-2-oxobutanoic acid <=> L-Valine. L-Valine + 2-Oxoglutarate <=> 3-Methyl-2-oxobutanoic acid + L-Glutamate (R01214, EC 2.6.1.42). Catalysed by branched-chain amino acid aminotransferase: X969_11920.
6) New starting compound: 2-Oxobutanoate <=> (S)-2-Aceto-2-hydroxybutanoate. Pyruvate + 2-Oxobutanoate <=> (S)-2-Aceto-2-hydroxybutanoate + CO2 (R08648, EC 2.2.1.6). Catalysed by acetolactate synthase I/II/III large subunit: X969_12545, X969_20120, X969_20960, X969_22305; acetolactate synthase I/III small subunit: X969_22300.
7) (S)-2-Aceto-2-hydroxybutanoate <=> (R)-3-Hydroxy-3-methyl-2-oxopentanoate (R05069, EC 1.1.1.86). Catalysed by ketol-acid reductoisomerase: X969_22295.
8) (R)-3-Hydroxy-3-methyl-2-oxopentanoate => (R)-2,3-Dihydroxy-3-methylpentanoate. (R)-2,3-Dihydroxy-3-methylpentanoate + NADP+ <=> (R)-3-Hydroxy-3-methyl-2-oxopentanoate + NADPH + H+ (R05068, EC 1.1.1.86). Catalysed by ketol-acid reductoisomerase: X969_22295.
9) (R)-2,3-Dihydroxy-3-methylpentanoate <=> (S)-3-Methyl-2-oxopentanoic acid. (R)-2,3-Dihydroxy-3-methylpentanoate <=> (S)-3-Methyl-2-oxopentanoic acid + H2O (R05070, EC 4.2.1.9). Catalysed by dihydroxy-acid dehydratase: X969_24565.
10) (S)-3-Methyl-2-oxopentanoic acid <=> L-Isoleucine. L-Isoleucine + 2-Oxoglutarate <=> (S)-3-Methyl-2-oxopentanoic acid + L-Glutamate (R02199, EC 2.6.1.42). Catalysed by branched-chain amino acid aminotransferase: X969_11920.

Heme biosynthesis, plants and bacteria, glutamate => heme (module M00121, complete in this genome)
1) L-Glutamate <=> L-Glutamyl-tRNA(Glu). tRNA(Glu) + L-Glutamate + ATP <=> L-Glutamyl-tRNA(Glu) + Diphosphate + AMP (R05578, EC 6.1.1.17). Catalysed by glutamyl-tRNA synthetase: X969_05795.
2) L-Glutamyl-tRNA(Glu) <=> (S)-4-Amino-5-oxopentanoate. L-Glutamyl-tRNA(Glu) + NADPH + H+ <=> (S)-4-Amino-5-oxopentanoate + tRNA(Glu) + NADP+ (R04109, EC 1.2.1.70). Catalysed by glutamyl-tRNA reductase: X969_02175.
3) (S)-4-Amino-5-oxopentanoate <=> 5-Aminolevulinate. 5-Aminolevulinate <=> (S)-4-Amino-5-oxopentanoate (R02272, EC 5.4.3.8). Catalysed by glutamate-1-semialdehyde 2,1-aminomutase: X969_22820.
4) 5-Aminolevulinate <=> Porphobilinogen. 2 5-Aminolevulinate <=> Porphobilinogen + 2 H2O (R00036, EC 4.2.1.24). Catalysed by porphobilinogen synthase: X969_14365.
5) Porphobilinogen <=> Hydroxymethylbilane. 4 Porphobilinogen + H2O <=> Hydroxymethylbilane + 4 Ammonia (R00084, EC 2.5.1.61). Catalysed by hydroxymethylbilane synthase: X969_27040.
6) Hydroxymethylbilane <=> Uroporphyrinogen III. Hydroxymethylbilane <=> Uroporphyrinogen III + H2O (R03165, EC 4.2.1.75). Catalysed by uroporphyrinogen-III synthase: X969_27045.
7) Uroporphyrinogen III <=> Coproporphyrinogen III. Uroporphyrinogen III <=> Coproporphyrinogen III + 4 CO2 (R03197, EC 4.1.1.37). Catalysed by uroporphyrinogen decarboxylase: hemE (X969_24280).
8) Coproporphyrinogen III <=> Protoporphyrinogen IX. Coproporphyrinogen III + Oxygen <=> Protoporphyrinogen IX + 2 CO2 + 2 H2O (R03220, EC 1.3.3.3). Catalysed by coproporphyrinogen III oxidase: X969_26415. Alternatively: Coproporphyrinogen III + 2 S-Adenosyl-L-methionine <=> Protoporphyrinogen IX + 2 CO2 + 2 L-Methionine + 2 5'-Deoxyadenosine (R06895, EC 1.3.98.3). Catalysed by oxygen-independent coproporphyrinogen III oxidase: X969_17520.
